One subsystem of Lactobacillus pentosus strain RI-031 (Tjmoutinho/Lactobacillus), a genome-scale metabolic model of Lactiplantibacillus pentosus: 17 reactions and 4 genes.
The model file names no subsystems; reactions are grouped by the subsystem or pathway that their identifiers have in BiGG, VMH, KEGG or MetaCyc, so a group may be only a fragment of its pathway.

1. L-Glutamate:tRNA(Glu) ligase (AMP-forming), EC 6.1.1.17, 6.1.1.24
   ATP + L-Glutamate + tRNA-Glu → PPi + AMP + H+ + L-Glutamyl-tRNA-Glu  (cytosol)
   Genes: 1589_._20_._peg_._2201

2. precorrin-8X methylmutase, EC 5.4.1.2, 5.4.99.60
   2 H+ + Cobalt-precorrin 8 ⇌ Cobyrinate  (cytosol)
   Genes: 1589_._20_._peg_._155

3. Precorrin 8X 11,12-methylmutase, EC 5.4.1.2, 5.4.99.61
   3 H+ + Precorrin 8 ⇌ Hydrogenobyrinate  (cytosol)
   Genes: 1589_._20_._peg_._155

4. protoheme ferro-lyase (protoporphyrin-forming), EC 4.99.1.1
   Protoporphyrin + Fe2+ ⇌ Heme + 2 H+  (cytosol)
   Genes: 1589_._20_._peg_._1912

5. Nicotinate-nucleotide:dimethylbenzimidazole phospho-D-ribosyltransferase, EC 2.4.2.21
   Nicotinate ribonucleotide + Dimethylbenzimidazole → H+ + Niacin + alpha-Ribazole 5'-phosphate  (cytosol)

6. alpha-ribazole 5-phosphate phosphatase, EC 3.1.3.73
   H2O + alpha-Ribazole 5'-phosphate → Phosphate + alpha-Ribazole  (cytosol)

7. Adenosylcobalamin 5'-phosphate synthase, EC 2.7.8.26
   alpha-Ribazole + Adenosylcobinamide-GDP → H+ + GMP + Calomide  (cytosol)

8. Protoporphyrinogen-IX:oxygen oxidoreductase, EC 1.3.3.4
   6 H2O + 2 Protoporphyrin → 3 O2 + 2 ProtoporphyrinogenIX  (cytosol)

9. Coproporphyrinogen:oxygen oxidoreductase(decarboxylating), EC 1.3.3.3
   2 H2O + 2 CO2 + ProtoporphyrinogenIX → O2 + 2 H+ + CoproporphyrinogenIII  (cytosol)

10. Uroporphyrinogen-III carboxy-lyase, EC 4.1.1.37
   4 CO2 + CoproporphyrinogenIII → 4 H+ + UroporphyrinogenIII  (cytosol)

11. S-Adenosyl-L-methionine:uroporphyrin-III C-methyltransferase, EC 2.1.1.107
   2 S-Adenosyl-L-methionine + UroporphyrinogenIII → 2 S-Adenosyl-homocysteine + H+ + Precorrin 2  (cytosol)

12. S-Adenosyl-L-methionine:uroporphyrin-III C-methyltransferase, EC 1.3.1.76
   NAD + Precorrin 2 → NADH + 2 H+ + Sirohydrochlorin  (cytosol)

13. S-Adenosyl-L-methionine:uroporphyrin-III C-methyltransferase, EC 4.99.1.4
   Sirohydrochlorin + Fe2+ → 2 H+ + Siroheme  (cytosol)

14. ATP:cobinamide Cobeta-adenosyltransferase, EC 2.5.1.17
   ATP + H+ + Cobinamide → Triphosphate + Adenosyl cobinamide  (cytosol)

15. Adenosyl cobinamide kinase, EC 2.7.1.156
   ATP + Adenosyl cobinamide ⇌ ADP + H+ + Adenosyl cobinamide phosphate  (cytosol)
   Genes: 1589_._20_._peg_._2723

16. rxn04413, EC 2.7.1.156
   GTP + Adenosyl cobinamide ⇌ GDP + H+ + Adenosyl cobinamide phosphate  (cytosol)
   Genes: 1589_._20_._peg_._2723

17. Adenosyl cobinamide phosphate guanyltransferase, EC 2.7.7.62
   GTP + Adenosyl cobinamide phosphate → PPi + H+ + Adenosylcobinamide-GDP  (cytosol)

Genes: 1589_._20_._peg_._2201, 1589_._20_._peg_._2723, 1589_._20_._peg_._155, 1589_._20_._peg_._1912

Subsystem: Porphyrin and chlorophyll metabolism